Gemmata_massiliana (AuReMe/HoloInteract): superpathway of pyrimidine deoxyribonucleotides de novo biosynthesis (E. coli)
Organism: Gemmata massiliana
9 reactions and 6 genes.

reaction | equation | compartment | EC | gene rule | PMID
CDPREDUCT-RXN: ribonucleotide-diphosphate reductase subunit beta | CDP + a reduced thioredoxin => dCDP + an oxidized thioredoxin + H2O | cytosol | - | (SOIL9_RS14460) or (SOIL9_RS14570) or (SOIL9_RS14465) | -
DCDPKIN-RXN: nucleoside-diphosphate kinase | ATP + dCDP => ADP + dCTP | cytosol | - | SOIL9_RS41260 | -
DCTP-DEAM-RXN: dCTP deaminase | H+ + H2O + dCTP => ammonium + dUTP | cytosol | - | SOIL9_RS14565 | -
DTMPKI-RXN: dTMP kinase | ATP + dTMP => ADP + dTDP | cytosol | - | SOIL9_RS25875 | -
DTDPKIN-RXN: nucleoside-diphosphate kinase | ATP + dTDP => dTTP + ADP | cytosol | - | SOIL9_RS41260 | -
RIBONUCLEOSIDE-DIP-REDUCTII-RXN: ribonucleotide-diphosphate reductase subunit beta | CDP + a reduced NrdH glutaredoxin-like protein => dCDP + an oxidized NrdH glutaredoxin-like protein + H2O | cytosol | - | (SOIL9_RS14460) or (SOIL9_RS14570) or (SOIL9_RS14465) | -
RXN0-722: ribonucleotide-diphosphate reductase subunit beta | UDP + a reduced NrdH glutaredoxin-like protein => dUDP + an oxidized NrdH glutaredoxin-like protein + H2O | cytosol | - | (SOIL9_RS14460) or (SOIL9_RS14570) or (SOIL9_RS14465) | -
DUDPKIN-RXN: nucleoside-diphosphate kinase | ATP + dUDP => ADP + dUTP | cytosol | - | SOIL9_RS41260 | -
UDPREDUCT-RXN: ribonucleotide-diphosphate reductase subunit beta | UDP + a reduced thioredoxin => dUDP + an oxidized thioredoxin + H2O | cytosol | - | (SOIL9_RS14460) or (SOIL9_RS14570) or (SOIL9_RS14465) | -

Genes: SOIL9_RS14460, SOIL9_RS14570, SOIL9_RS14465, SOIL9_RS41260, SOIL9_RS14565, SOIL9_RS25875